Pathway: Phosphotransferase system (PTS) - Pseudomonas sp. NC02
KEGG pathway psnc02060
Organism: Pseudomonas sp. NC02 (Prokaryotes > Bacteria > other Gammaproteobacteria > Pseudomonas)
Genes are placed on KEGG's reference pathway by orthology. The organism may not use every step.
Only part of this genome's gene assignments is listed here.
Class: Environmental Information Processing > Membrane transport

## Interactions and regulation (reference wiring, genes placed by orthology)
  Key: -> activation, -| inhibition, => induced expression, =| repressed expression, --- binding, -+- dissociation, ..> indirect effect, -/- lost interaction, ... state change.
  ptsP -> C0058_27815 [fruA] (phosphorylation)
  pfkB is linked to beta-D-Fructose 1,6-bisphosphate (relation type not given)
  N-Acetyl-D-glucosamine is linked to C0058_05710 [nagE] (relation type not given)
  C0058_05710 [nagE] is linked to N-Acetyl-D-glucosamine 6-phosphate (relation type not given)
  Nitrogen is linked to ptsN (relation type not given)
  alpha,alpha-Trehalose is linked to C0058_05670 [treB] (relation type not given)
  C0058_05670 [treB] is linked to alpha,alpha'-Trehalose 6-phosphate (relation type not given)
  Cellobiose/Chitobiose is linked to C0058_19055 [celB] (relation type not given)
  C0058_19055 [celB] is linked to N,N'-Diacetylchitobiose 6'-phosphate/6-Phospho-beta-D-glucosyl-(1,4)-D-glucose (relation type not given)

## Genes
  pfkB (C0058_27820): (GenBank) 1-phosphofructokinase [K00882; EC 2.7.1.56]
  C0058_19055: PTS sugar transporter subunit IIC [K02761]
  C0058_27815: PTS system fructose-like transporter subunit IIB [K02770; EC 2.7.1.202]
  C0058_05710: PTS N-acetyl-D-glucosamine transporter [K02804; EC 2.7.1.193]
  ptsN (C0058_27435): nitrogen PTS system EIIA component [K02806; EC 2.7.1.-]
  C0058_05670: PTS trehalose transporter subunit IIBC [K02819; EC 2.7.1.201]
  C0058_30845: phosphoenolpyruvate-protein phosphotransferase PtsP [K08484; EC 2.7.3.9]
  ptsP (C0058_05685): (GenBank) phosphoenolpyruvate--protein phosphotransferase [K23993; EC 2.7.3.9, 2.7.1.202]
  ptsP (C0058_05715): (GenBank) phosphoenolpyruvate--protein phosphotransferase [K23993; EC 2.7.3.9, 2.7.1.202]
  ptsP (C0058_27825): (GenBank) phosphoenolpyruvate--protein phosphotransferase [K23993; EC 2.7.3.9, 2.7.1.202]
